AGORA2 Yersinia enterocolitica subsp palearctica Y11: Lysine metabolism
Organism: Yersinia enterocolitica subsp palearctica Y11
16 reactions and 20 genes.

1. 2-oxodipate:lipoamide 2-oxidoreductase(decarboxylating and acceptor-succinylating)
   2-oxoadipate(2-) + CoA + NAD+ => CO2 + glutaryl-CoA(5-) + NADH  (cytosol)
   Genes: Y11_RS00815 [WP_005158525.1]

2. Lysine biosynthesis AAA pathway 2/AcetylCoA to Lysine
   N2-Acetyl-L-aminoadipyl-delta-phosphate + NADPH => N2-Acetyl-L-aminoadipate semialdehyde + NADP+ + phosphate  (cytosol)
   Genes: Y11_RS00855 [WP_005158505.1] or asd [Y11_RS15015] or asd [WP_005178403.1]
   MetaNetX MNXR22677

3. N2-(D-1-carboxylethyl)-L-lysine:NADP+ oxidoreductase (L-lysine-forming)
   H2O + Lysopine + NADP+ <=> H+ + L-lysine + NADPH + Pyruvate  (cytosol)
   Genes: proC [WP_005157129.1] or proC [Y11_RS11010]

4. Lysine 2,3-aminomutase (EC 5.4.3.2)
   L-lysine <=> (3S)-3,6-Diaminohexanoate  (cytosol)
   Genes: epmB [Y11_RS17060]
   MetaNetX MNXR3345

5. lysine decarboxylase, EC 4.1.1.18
   H+ + L-lysine => 1,5-Diaminopentane + CO2  (cytosol)
   Genes: speA [WP_005157082.1] or Y11_RS19590
   MetaNetX MNXR3346

6. Lysine racemase
   L-lysine <=> D-lysine  (cytosol)
   Genes: fadB [Y11_RS16430] or fadJ [Y11_RS00700]

7. 4-hydroxy-tetrahydrodipicolinate synthase
   L-Aspartate 4-semialdehyde + Pyruvate <=> 4-hydroxy-tetrahydrodipicolinate + H2O + H+  (cytosol)
   Genes: 930944.6.8.peg

8. 4-hydroxy-tetrahydrodipicolinate reductase
   4-hydroxy-tetrahydrodipicolinate + H+ + NADH <=> H2O + NAD+ + 2,3,4,5-Tetrahydrodipicolinate  (cytosol)
   Genes: 930944.6.3832.peg

9. tetrahydrodipicolinate succinylase, EC 2.3.1.117
   H2O + Succinyl-CoA + 2,3,4,5-Tetrahydrodipicolinate => CoA + N-Succinyl-2-L-amino-6-oxoheptanedioate  (cytosol)
   Genes: 930944.6.4077.peg
   MetaNetX MNXR5036

10. succinyldiaminopimelate transaminase, EC 2.6.1.17
   2-Oxoglutarate + N-Succinyl-LL-2,6-diaminoheptanedioate <=> L-glutamate + N-Succinyl-2-L-amino-6-oxoheptanedioate  (cytosol)
   Genes: 930944.6.3239_8.peg or 930944.6.3240_8.peg
   MetaNetX MNXR32377

11. N-acetyl-L,L-diaminopimelate deacetylase, EC 3.5.1.47
   H2O + N6-Acetyl-LL-2,6-diaminoheptanedioate <=> LL-2,6-Diaminoheptanedioate + Acetate  (cytosol)
   Genes: 930944.6.3375_17.peg
   MetaNetX MNXR6536

12. diaminopimelate epimerase, EC 5.1.1.7
   LL-2,6-Diaminoheptanedioate <=> meso-2,6-Diaminoheptanedioate  (cytosol)
   Genes: dapF [Y11_RS16040] or dapF [WP_005166111.1]
   MetaNetX MNXR1432

13. diaminopimelate decarboxylase, EC 4.1.1.20
   meso-2,6-Diaminoheptanedioate + H+ => CO2 + L-lysine  (cytosol)
   Genes: 930944.6.3388_22.peg or 930944.6.339_21.peg
   MetaNetX MNXR1430

14. HMR 6975, EC 2.1.1.43
   S-Adenosyl-L-methionine + Peptidyl-L-lysine => Protein N6-Methyl-L-Lysine + S-Adenosyl-L-homocysteine  (cytosol)
   Genes: ubiG [Y11_RS01240]
   Rhea 51739; KEGG R03875

15. S-Adenosyl-L-Methionine:Cytochrome-C-L-Lysine N6-Methyltransferase, EC 2.1.1.43
   Protein N6-Methyl-L-Lysine + S-Adenosyl-L-methionine => Protein N6,N6-dimethyl-L-lysine + S-Adenosyl-L-homocysteine  (cytosol)
   Genes: ubiG [Y11_RS01240]
   Rhea 54199; KEGG R04866

16. succinyl-diaminopimelate desuccinylase, EC 3.5.1.18
   H2O + N-Succinyl-LL-2,6-diaminoheptanedioate => LL-2,6-Diaminoheptanedioate + Succinate  (cytosol)
   Genes: 930944.6.25.peg
   MetaNetX MNXR4792

Genes: Y11_RS00815, 930944.6.3832.peg, 930944.6.8.peg, Y11_RS00855, asd, proC, 930944.6.3375_17.peg, 930944.6.3388_22.peg, 930944.6.339_21.peg, dapF, ubiG, epmB, speA, Y11_RS19590, fadB, fadJ, 930944.6.25.peg, 930944.6.3239_8.peg, 930944.6.3240_8.peg, 930944.6.4077.peg